blankName (saracardoso/Metabolic_Models): Porphyrin metabolism
Organism: Homo sapiens
18 reactions and 18 genes.

reaction | equation | compartment | EC | gene rule | PMID
MAR04657 | 2-amino-3-oxoadipate + H+ => 5-aminolevulinate + CO2 | mitochondria | 2.3.1.37 | ALAS1 or ALAS2 or CPNE7 | 7592562
MAR04744 | 2 5-aminolevulinate => H+ + 2 H2O + porphobilinogen | cytosol | 4.2.1.24 | ALAD | 15144063, 2394940
MAR04746 | H2O + 4 porphobilinogen => 4 H+ + hydroxymethylbilane + 4 NH3 | cytosol | 2.5.1.61 | HMBS | 1418238
MAR04748 | hydroxymethylbilane => H2O + uroporphyrinogen III | cytosol | 4.2.1.75 | UROS | 3138984, 6466301, 7092213
MAR04750 | 4 H+ + uroporphyrinogen III => 4 CO2 + coproporphyrinogen III | cytosol | 4.1.1.37 | UROD | -
MAR04752 | coproporphyrinogen III + 2 H+ + O2 => 2 CO2 + 2 H2O + protoporphyrinogen IX | cytosol | 1.3.3.3 | CPOX | 11248690, 16176984, 16239244
MAR04757 | 3 O2 + protoporphyrinogen IX => 3 H2O2 + protoporphyrin | cytosol | 1.3.3.4 | PPOX | -
MAR04770 | coproporphyrin III + 6 H+ <=> coproporphyrinogen III | cytosol | - | - | 11281297
MAR04769 | 6 H+ + uroporphyrin I <=> uroporphyrinogen III | cytosol | - | - | 11281297
MAR04771 | H2O + uroporphyrinogen I <=> hydroxymethylbilane | cytosol | - | - | -
MAR04755 | 3 O2 + protoporphyrinogen IX => 3 H2O2 + protoporphyrin | mitochondria | 1.3.3.4 | PPOX | 14535846, 16621625, 9578577
MAR04758 | Fe2+ [mitochondria] + protoporphyrin [mitochondria] => 2 H+ [cytosol] + heme [mitochondria] | several | 4.99.1.1 | FECH | 11175906, 11215517, 11853551, 11947230, 1624416, 182145, 2310748, 3196293, 3702737, 406931, 6425295, 7309736, 8818224, 9712849, 9808757 Closed in the default model.
MAR04764 | biliverdin + H+ + NADH => bilirubin + NAD+ | cytosol | 1.3.1.24 | BLVRB or BLVRA | -
MAR04772 | 4 H+ + uroporphyrinogen I => 4 CO2 + coproporphyrinogen I | cytosol | 4.1.1.37 | UROD | 17360334
MAR04773 | coproporphyrin I + 6 H+ <=> coproporphyrinogen I | cytosol | - | - | 11281297
MAR08634 | biliverdin + H+ + NADPH => bilirubin + NADP+ | cytosol | 1.5.1.30, 1.3.1.24 | BLVRB or BLVRA | -
MAR03991 | 4 Fe2+ + 4 H+ + O2 => 4 Fe3+ + 2 H2O | extracellular | 1.16.3.1 | CP or HPS3 or FXN or FTH1 or FTMT | 16405854, 2154449, 9162052, 9722559
MAR06395 | ascorbate + 2 Fe3+ => dehydroascorbic acid + 2 Fe2+ + 2 H+ | extracellular | 1.-.-.- | CYBRD1 | - Closed in the default model.